Gut microbiome atlas model msp_0011: Starch and sucrose metabolism
Organism: Bacteroides thetaiotaomicron (metagenomic species pangenome msp_0011)
24 reactions.
The model file names no subsystems; reactions are grouped by the subsystem or pathway that their identifiers have in BiGG, VMH, KEGG or MetaCyc, so a group may be only a fragment of its pathway.

reaction | equation | compartment | EC | gene rule | PMID
rxn00020: beta-D-Glucoside glucohydrolase | H2O + CELB → 2 beta-D-Glucose | cytosol | 3.2.1.21 | - | -
rxn00222: 1,4-beta-D-Glucan glucohydrolase | H2O + CELB → 2 D-Glucose | cytosol | 3.2.1.74, 3.2.1.21 | - | -
rxn08126: Amylomaltase (maltotriose) | Maltose + Amylotriose ⇌ D-Glucose + Maltotetraose | cytosol | 2.4.1.25 | - | -
rxn08127: Amylomaltase (maltotetraose) | Maltose + Maltotetraose ⇌ D-Glucose + Maltopentaose | cytosol | 2.4.1.25 | - | -
rxn08128: Amylomaltase (maltopentaose) | Maltose + Maltopentaose ⇌ D-Glucose + Maltohexaose | cytosol | 2.4.1.25 | - | -
rxn13954: ADP-glucose: D-glucose 1-alpha-D-glucosyltransferase | D-Glucose + ADPglucose → ADP + TRHL | cytosol | 2.4.1.245 | - | -
rxn01134: Maltose alpha-D-glucosylmutase | Maltose ⇌ TRHL | cytosol | 5.4.99.16 | - | -
rxn11965 | H+ + TRHL + Protein N-pros-phosphohistidine → Trehalose 6-phosphate + Protein histidine | cytosol | 2.7.1.69 | - | -
rxn00606: alpha,alpha-Trehalose-6-phosphate phosphoglucohydrolase | H2O + Trehalose 6-phosphate → D-Glucose + D-glucose-6-phosphate | cytosol | 3.2.1.122, 3.2.1.93 | - | -
rxn00553: UDPglucose:D-fructose-6-phosphate 2-alpha-D-glucosyltransferase | UDP-glucose + D-fructose-6-phosphate ⇌ UDP + 6-Phosphosucrose | cytosol | 2.4.1.14 | - | -
rxn02760: Sucrose 6-phosphate fructohydrolase | H2O + 6-Phosphosucrose → D-glucose-6-phosphate + D-Fructose | cytosol | 3.2.1.26 | - | -
rxn00577: Sucrose:orthophosphate alpha-D-glucosyltransferase | Phosphate + H+ + Sucrose ⇌ D-Fructose + Glucose-1-phosphate | cytosol | 2.4.1.7 | - | -
rxn00695: ATP:alpha-D-glucose-1-phosphate adenyltransferase | ATP + Glucose-1-phosphate ⇌ PPi + ADPglucose | cytosol | 2.7.7.27 | - | -
rxn00702: CTP:D-glucose-1-phosphate cytidylyltransferase | CTP + Glucose-1-phosphate ⇌ PPi + CDP-glucose | cytosol | 2.7.7.33 | - | -
rxn06096: 1,4-alpha-D-Glucan:orthophosphate alpha-D-glucosyltransferase | Phosphate + H+ + Starch ⇌ Glucose-1-phosphate + Amylose | cytosol | 2.4.1.1 | - | -
rxn01007: UDP-D-glucuronate carboxy-lyase | H+ + UDPglucuronate ⇌ CO2 + UDP-xylose | cytosol | 4.1.1.35 | - | -
rxn01008: UDPglucuronate 4-epimerase | UDPglucuronate ⇌ UDPgalacturonate | cytosol | 5.1.3.6 | - | -
rxn01967: beta-D-Glucose 1-phosphate 1,6-phosphomutase | beta-D-Glucose 1-phosphate ⇌ beta-D-Glucose 6-phosphate | cytosol | 5.4.2.6 | - | -
rxn05899: Protein-N(pai)-phosphohistidine:sugar N(pai)-phosphotransferase | H+ + Sucrose + Protein N-pros-phosphohistidine → 6-Phosphosucrose + Protein histidine | cytosol | 2.7.1.69 | - | -
rxn06094: Dextrin 6-alpha-D-glucanohydrolase | H2O + Starch → D-Glucose + Amylose | cytosol | 3.2.1.33 | - | -
rxn06316: Cyclomaltodextrin dextrin-hydrolase (decyclizing) | H2O + Cyclomaltodextrin → Maltodextrin | cytosol | 3.2.1.54 | - | -
rxn06403: D-Glucoside glucohydrolase | H2O + D-Glucoside → D-Glucose + ROH | cytosol | 3.2.1.21 | - | -
rxn06097: 1,4-alpha-D-Glucan maltohydrolase | Starch → 4 D-Glucose + Maltose | cytosol | 3.2.1.2 | - | -
rxn00022: alpha-D-Glucoside glucohydrolase | H2O + Maltose → 2 D-Glucose | cytosol | 3.2.1.20 | - | -